One subsystem of 1776047.0 (lanl/friendlyNets), a genome-scale metabolic model of Clostridium sp. C105KSO15: 8 reactions and 13 genes.
The model file names no subsystems; reactions are grouped by the subsystem or pathway that their identifiers have in BiGG, VMH, KEGG or MetaCyc, so a group may be only a fragment of its pathway.

1. (R)-Glycerate:NAD+ oxidoreductase, EC 1.1.1.60
   NAD + Glycerate ⇌ Tartronate semialdehyde + NADH + H+  (cytosol)
   Genes: WP_089989469.1 or WP_089991696.1

2. (R)-Glycerate:NADP+ oxidoreductase, EC 1.1.1.60
   NADP + Glycerate ⇌ NADPH + H+ + Tartronate semialdehyde  (cytosol)
   Genes: WP_089989469.1 or WP_089991696.1

3. (R,R)-tartrate hydro-lyase (oxaloacetate-forming), EC 4.2.1.32
   Tartrate → H2O + Oxaloacetate  (cytosol)
   Genes: WP_038277239.1 or WP_089988218.1 or WP_089988233.1 or WP_038277241.1

4. 4-hydroxy-2-oxoglutarate glyoxylate-lyase (pyruvate-forming), EC 4.1.3.16, 4.1.3.42
   4-Hydroxy-2-oxoglutarate ⇌ Pyruvate + Glyoxalate  (cytosol)
   Genes: WP_038282820.1 and WP_038282820.1

5. Glycolate:NADP+ oxidoreductase, EC 1.1.1.26, 1.1.1.79
   Glycolate + NADP ⇌ Glyoxalate + NADPH + H+  (cytosol)
   Genes: WP_089988414.1 or WP_089988414.1

6. Glycolate:NAD+ oxidoreductase, EC 1.1.1.26, 1.1.1.29, 1.1.99.14
   NAD + Glycolate ⇌ NADH + Glyoxalate + H+  (cytosol)
   Genes: WP_089988414.1

7. Formate:NAD+ oxidoreductase, EC 1.17.1.9, 1.2.1.2
   NAD + Formate → NADH + CO2  (cytosol)
   Genes: WP_089988639.1 or WP_089988616.1 or WP_089988614.1

8. 2-Phosphoglycolate phosphohydrolase, EC 3.1.3.18
   2-Phosphoglycolate + H2O → Phosphate + Glycolate  (cytosol)
   Genes: WP_089994521.1 or WP_089996051.1

Genes: WP_089989469.1, WP_089991696.1, WP_038277239.1, WP_089988218.1, WP_089988233.1, WP_038277241.1, WP_089988414.1, WP_038282820.1, WP_089988639.1, WP_089988616.1, WP_089988614.1, WP_089994521.1, WP_089996051.1

Subsystem: Glyoxylate and dicarboxylate metabolism